Biosynthesis of amino acids - Rickettsiales endosymbiont of Stachyamoeba lipophora
KEGG pathway ren01230
Organism: Rickettsiales endosymbiont of Stachyamoeba lipophora (Prokaryotes > Bacteria > Alphaproteobacteria > unclassified Rickettsiales)
The steps and any description are KEGG's general ones. This genome's genes are matched to them by orthology.
Class: Pathway map

This map presents a modular architecture of the biosynthesis pathways of twenty amino acids, which may be viewed as consisting of the core part and its extensions. The core part is the KEGG module for conversion of three-carbon compounds from glyceraldehyde-3P to pyruvate, together with the pathways around serine and glycine. This KEGG module is the most conserved one in the KEGG MODULE database and is found in almost all the completely sequenced genomes. The extensions are the pathways containing the reaction modules RM001, RM033, RM032, and RM002 for biosynthesis of branched-chain amino acids (left) and basic amino acids (bottom), and the pathways for biosynthesis of histidine and aromatic amino acids (top right). It is interesting to note that the so-called essential amino acids that cannot be synthesized in human and other organisms generally appear in these extensions. Furthermore, the bottom extension of basic amino acids appears to be most divergent containing multiple pathways for lysine biosynthesis and multiple gene sets for arginine biosynthesis.

Pentose phosphate pathway, non-oxidative phase, fructose-6P => ribose-5P (module M00007, complete in this genome):
1) D-Fructose 6-phosphate + D-Glyceraldehyde 3-phosphate <=> D-Erythrose 4-phosphate + D-Xylulose 5-phosphate (R01067, EC 2.2.1.1). Catalysed by transketolase: tkt (EF513_01455).
2) D-Erythrose 4-phosphate + D-Fructose 6-phosphate <=> Sedoheptulose 7-phosphate + D-Glyceraldehyde 3-phosphate. Sedoheptulose 7-phosphate + D-Glyceraldehyde 3-phosphate <=> D-Erythrose 4-phosphate + D-Fructose 6-phosphate (R08575, EC 2.2.1.2). Catalysed by transaldolase: fsa (EF513_00475).
3) Sedoheptulose 7-phosphate + D-Glyceraldehyde 3-phosphate <=> D-Ribose 5-phosphate + D-Xylulose 5-phosphate (R01641, EC 2.2.1.1). Catalysed by transketolase: tkt.
4) D-Xylulose 5-phosphate <=> D-Ribulose 5-phosphate. D-Ribulose 5-phosphate <=> D-Xylulose 5-phosphate (R01529, EC 5.1.3.1). Catalysed by ribulose-phosphate 3-epimerase: EF513_00490.
5) D-Ribulose 5-phosphate <=> D-Ribose 5-phosphate. D-Ribose 5-phosphate <=> D-Ribulose 5-phosphate (R01056, EC 5.3.1.6). Catalysed by ribose 5-phosphate isomerase B: EF513_04570.

Citrate cycle, first carbon oxidation, oxaloacetate => 2-oxoglutarate (module M00010, complete in this genome):
1) Oxaloacetate + Acetyl-CoA => Citrate. Citrate + CoA <=> Acetyl-CoA + H2O + Oxaloacetate (R00351, EC 2.3.3.1). Catalysed by citrate synthase: EF513_00465.
2) Citrate => Isocitrate. Citrate <=> cis-Aconitate + H2O (R01325, EC 4.2.1.3). Catalysed by aconitate hydratase A / 2-methylisocitrate dehydratase: acnA (EF513_07240). Then: Isocitrate <=> cis-Aconitate + H2O (R01900, EC 4.2.1.3). Catalysed by aconitate hydratase A / 2-methylisocitrate dehydratase: acnA. Alternatively: Citrate <=> Isocitrate (R01324, EC 4.2.1.3). Catalysed by aconitate hydratase A / 2-methylisocitrate dehydratase: acnA.
3) Isocitrate => 2-Oxoglutarate. Isocitrate + NADP+ <=> Oxalosuccinate + NADPH + H+ (R01899, EC 1.1.1.42). Catalysed by isocitrate dehydrogenase: EF513_04300, EF513_04760. Then: Oxalosuccinate <=> 2-Oxoglutarate + CO2 (R00268, EC 1.1.1.42). Catalysed by isocitrate dehydrogenase: EF513_04300, EF513_04760. Alternatively: Isocitrate + NADP+ <=> 2-Oxoglutarate + CO2 + NADPH + H+ (R00267, EC 1.1.1.42). Catalysed by isocitrate dehydrogenase: EF513_04300, EF513_04760.

Lysine biosynthesis, succinyl-DAP pathway, aspartate => lysine (module M00016, partly present):
1) L-Aspartate => 4-Phospho-L-aspartate. ATP + L-Aspartate <=> ADP + 4-Phospho-L-aspartate (R00480, EC 2.7.2.4). Catalysed by aspartate kinase: EF513_05460.
2) 4-Phospho-L-aspartate => L-Aspartate 4-semialdehyde. L-Aspartate 4-semialdehyde + Orthophosphate + NADP+ <=> 4-Phospho-L-aspartate + NADPH + H+ (R02291, EC 1.2.1.11). Catalysed by aspartate-semialdehyde dehydrogenase: EF513_04975.
3) L-Aspartate 4-semialdehyde => (2S,4S)-4-Hydroxy-2,3,4,5-tetrahydrodipicolinate. L-Aspartate 4-semialdehyde + Pyruvate <=> (2S,4S)-4-Hydroxy-2,3,4,5-tetrahydrodipicolinate + H2O (R10147, EC 4.3.3.7). Catalysed by 4-hydroxy-tetrahydrodipicolinate synthase: EF513_03345.
4) (2S,4S)-4-Hydroxy-2,3,4,5-tetrahydrodipicolinate => 2,3,4,5-Tetrahydrodipicolinate. 2,3,4,5-Tetrahydrodipicolinate + NAD+ + H2O <=> (2S,4S)-4-Hydroxy-2,3,4,5-tetrahydrodipicolinate + NADH + H+ (R04198, EC 1.17.1.8). Catalysed by 4-hydroxy-tetrahydrodipicolinate reductase: dapB (EF513_02200). Alternatively: 2,3,4,5-Tetrahydrodipicolinate + NADP+ + H2O <=> (2S,4S)-4-Hydroxy-2,3,4,5-tetrahydrodipicolinate + NADPH + H+ (R04199, EC 1.17.1.8). Catalysed by 4-hydroxy-tetrahydrodipicolinate reductase: dapB.
5) 2,3,4,5-Tetrahydrodipicolinate => N-Succinyl-2-L-amino-6-oxoheptanedioate. Succinyl-CoA + 2,3,4,5-Tetrahydrodipicolinate + H2O <=> CoA + N-Succinyl-2-L-amino-6-oxoheptanedioate (R04365, EC 2.3.1.117). Catalysed by 2,3,4,5-tetrahydropyridine-2,6-dicarboxylate N-succinyltransferase: dapD (EF513_05495).
6) N-Succinyl-2-L-amino-6-oxoheptanedioate => N-Succinyl-LL-2,6-diaminoheptanedioate. Reaction R04475. No gene is listed for this step.
7) N-Succinyl-LL-2,6-diaminoheptanedioate => LL-2,6-Diaminoheptanedioate. N-Succinyl-LL-2,6-diaminoheptanedioate + H2O <=> Succinate + LL-2,6-Diaminoheptanedioate (R02734, EC 3.5.1.18). Catalysed by succinyl-diaminopimelate desuccinylase: EF513_05500.
8) LL-2,6-Diaminoheptanedioate <=> meso-2,6-Diaminoheptanedioate (R02735, EC 5.1.1.7). Catalysed by diaminopimelate epimerase: dapF (EF513_02940).
9) meso-2,6-Diaminoheptanedioate => L-Lysine. Reaction R00451. No gene is listed for this step.

Shikimate pathway, phosphoenolpyruvate + erythrose-4P => chorismate (module M00022, partly present):
1) Phosphoenolpyruvate + D-Erythrose 4-phosphate => 2-Dehydro-3-deoxy-D-arabino-heptonate 7-phosphate. Phosphoenolpyruvate + D-Erythrose 4-phosphate + H2O <=> 2-Dehydro-3-deoxy-D-arabino-heptonate 7-phosphate + Orthophosphate (R01826, EC 2.5.1.54). Catalysed by 3-deoxy-7-phosphoheptulonate synthase: EF513_05615.
2) 2-Dehydro-3-deoxy-D-arabino-heptonate 7-phosphate => 3-Dehydroquinate. 2-Dehydro-3-deoxy-D-arabino-heptonate 7-phosphate <=> 3-Dehydroquinate + Orthophosphate (R03083, EC 4.2.3.4). Catalysed by 3-dehydroquinate synthase: EF513_03520.
3) 3-Dehydroquinate => 3-Dehydroshikimate. 3-Dehydroquinate <=> 3-Dehydroshikimate + H2O (R03084, EC 4.2.1.10). Catalysed by 3-dehydroquinate dehydratase II: aroQ (EF513_01365).
4) 3-Dehydroshikimate => Shikimate. Reaction R02413. No gene is listed for this step.
5) Shikimate => Shikimate 3-phosphate. ATP + Shikimate <=> ADP + Shikimate 3-phosphate (R02412, EC 2.7.1.71). Catalysed by shikimate kinase: EF513_03525.
6) Shikimate 3-phosphate => 5-O-(1-Carboxyvinyl)-3-phosphoshikimate. Phosphoenolpyruvate + Shikimate 3-phosphate <=> Orthophosphate + 5-O-(1-Carboxyvinyl)-3-phosphoshikimate (R03460, EC 2.5.1.19). Catalysed by 3-phosphoshikimate 1-carboxyvinyltransferase: EF513_04785.
7) 5-O-(1-Carboxyvinyl)-3-phosphoshikimate => Chorismate. 5-O-(1-Carboxyvinyl)-3-phosphoshikimate <=> Chorismate + Orthophosphate (R01714, EC 4.2.3.5). Catalysed by chorismate synthase: EF513_06610.

Glycolysis, core module involving three-carbon compounds (module M00002, partly present):
1) Glycerone phosphate <=> D-Glyceraldehyde 3-phosphate. D-Glyceraldehyde 3-phosphate <=> Glycerone phosphate (R01015, EC 5.3.1.1). Catalysed by triosephosphate isomerase (TIM): EF513_02765.
2) D-Glyceraldehyde 3-phosphate <=> 3-Phospho-D-glyceroyl phosphate. D-Glyceraldehyde 3-phosphate + Orthophosphate + NAD+ <=> 3-Phospho-D-glyceroyl phosphate + NADH + H+ (R01061, EC 1.2.1.12). Catalysed by glyceraldehyde 3-phosphate dehydrogenase (phosphorylating): gap (EF513_01460).
3) 3-Phospho-D-glyceroyl phosphate <=> 3-Phospho-D-glycerate. ATP + 3-Phospho-D-glycerate <=> ADP + 3-Phospho-D-glyceroyl phosphate (R01512, EC 2.7.2.3). Catalysed by phosphoglycerate kinase: EF513_01465.
4) 3-Phospho-D-glycerate <=> 2-Phospho-D-glycerate. 2-Phospho-D-glycerate <=> 3-Phospho-D-glycerate (R01518, EC 5.4.2.12). Catalysed by 2,3-bisphosphoglycerate-independent phosphoglycerate mutase: EF513_07835.
5) 2-Phospho-D-glycerate <=> Phosphoenolpyruvate. 2-Phospho-D-glycerate <=> Phosphoenolpyruvate + H2O (R00658, EC 4.2.1.11). Catalysed by enolase 1/2/3: EF513_05315.
6) Phosphoenolpyruvate => Pyruvate. Reaction R00200. No gene is listed for this step.

Further reactions:
  3-Methyl-2-oxobutanoic acid <=> L-Valine. L-Valine + 2-Oxoglutarate <=> 3-Methyl-2-oxobutanoic acid + L-Glutamate (R01214, EC 2.6.1.42). Catalysed by branched-chain amino acid aminotransferase: EF513_02240.
  (S)-3-Methyl-2-oxopentanoic acid <=> L-Isoleucine. L-Isoleucine + 2-Oxoglutarate <=> (S)-3-Methyl-2-oxopentanoic acid + L-Glutamate (R02199, EC 2.6.1.42). Catalysed by branched-chain amino acid aminotransferase: EF513_02240.
  N-Acetyl-L-glutamate => N-Acetyl-L-glutamate 5-phosphate. ATP + N-Acetyl-L-glutamate <=> ADP + N-Acetyl-L-glutamate 5-phosphate (R02649, EC 2.7.2.8). Catalysed by acetylglutamate kinase: EF513_04120.
  Chorismate => Anthranilate. Chorismate + Ammonia <=> Anthranilate + Pyruvate + H2O (R00985, EC 4.1.3.27). Catalysed by anthranilate synthase component II: EF513_02775.
  Chorismate => Anthranilate. Chorismate + L-Glutamine <=> Anthranilate + Pyruvate + L-Glutamate (R00986, EC 4.1.3.27). Catalysed by anthranilate synthase component II: EF513_02775.
  D-Fructose 1,6-bisphosphate <=> D-Glyceraldehyde 3-phosphate. D-Fructose 1,6-bisphosphate <=> Glycerone phosphate + D-Glyceraldehyde 3-phosphate (R01068, EC 4.1.2.13). Catalysed by fructose-bisphosphate aldolase, class I: EF513_06520.
  Phenylpyruvate => L-Phenylalanine. L-Phenylalanine + 2-Oxoglutarate <=> Phenylpyruvate + L-Glutamate (R00694, EC 2.6.1.1). Catalysed by aspartate aminotransferase: EF513_06640.
  3-(4-Hydroxyphenyl)pyruvate => L-Tyrosine. L-Tyrosine + 2-Oxoglutarate <=> 3-(4-Hydroxyphenyl)pyruvate + L-Glutamate (R00734, EC 2.6.1.1). Catalysed by aspartate aminotransferase: EF513_06640.
  D-Ribose 5-phosphate => 5-Phospho-alpha-D-ribose 1-diphosphate. ATP + D-Ribose 5-phosphate <=> AMP + 5-Phospho-alpha-D-ribose 1-diphosphate (R01049, EC 2.7.6.1). Catalysed by ribose-phosphate pyrophosphokinase: EF513_04175.
  L-Aspartate <=> Oxaloacetate. L-Aspartate + 2-Oxoglutarate <=> Oxaloacetate + L-Glutamate (R00355, EC 2.6.1.1). Catalysed by aspartate aminotransferase: EF513_06640.
  L-Glutamate => L-Glutamine. ATP + L-Glutamate + Ammonia <=> ADP + Orthophosphate + L-Glutamine (R00253, EC 6.3.1.2). Catalysed by glutamine synthetase: glnA (EF513_01780), EF513_02975.
  Glycine <=> L-Serine. 5,10-Methylenetetrahydrofolate + Glycine + H2O <=> Tetrahydrofolate + L-Serine (R00945, EC 2.1.2.1). Catalysed by glycine hydroxymethyltransferase: EF513_04565.
  L-Phenylalanine => L-Tyrosine. Tetrahydrobiopterin + L-Phenylalanine + Oxygen <=> Dihydrobiopterin + L-Tyrosine + H2O (R01795, EC 1.14.16.1). Catalysed by phenylalanine-4-hydroxylase: phhA (EF513_07460).
  L-Leucine <=> 4-Methyl-2-oxopentanoate. L-Leucine + 2-Oxoglutarate <=> 4-Methyl-2-oxopentanoate + L-Glutamate (R01090, EC 2.6.1.42). Catalysed by branched-chain amino acid aminotransferase: EF513_02240.

Modules complete in this genome:
  Citrate cycle, first carbon oxidation, oxaloacetate => 2-oxoglutarate (M00010)
  PRPP biosynthesis, ribose-5P => PRPP (M00005)
  Pentose phosphate pathway, non-oxidative phase, fructose-6P => ribose-5P (M00007)
